Ubiquinone and other terpenoid-quinone biosynthesis in Ralstonia pickettii NBRC 102503
Subsystem of AGORA2 Ralstonia pickettii NBRC 102503, a genome-scale metabolic model of Ralstonia pickettii NBRC 102503, version 2.01. It holds 22 reactions and 8 genes.

1. oxidoreductase (2OMMBOX), EC 1.14.13.-
   2-Octaprenyl-3-methyl-6-methoxy-1,4-benzoquinone + Nicotinamide adenine dinucleotide phosphate - reduced + O2 => Water + Nicotinamide adenine dinucleotide phosphate + 2-Octaprenyl-3-methyl-5-hydroxy-6-methoxy-1,4-benzoquinone  (cytosol)
   Genes: RP3_RS13085

2. 3-demethylubiquinone-9 3-o-methyltransferase (DMQMT2), EC 2.1.1.64
   S-Adenosyl-L-methionine + 2-Octaprenyl-3-methyl-5-hydroxy-6-methoxy-1,4-benzoquinone <=> S-Adenosyl-L-homocysteine + Ubiquinone-8  (cytosol)
   Genes: RP3_RS01240

3. S-adenosylmethione:2-demthylmenaquinone methyltransferase (menaquinone 7), reversed (AMMQT7rev), EC 2.1.1.163
   S-Adenosyl-L-homocysteine + proton + Menaquinone 7 => 2-Demethylmenaquinone 7 + S-Adenosyl-L-methionine  (cytosol)

4. 1,4-dihydroxy-2-naphthoate polyprenyltransferase (DHNAOT7), EC 2.5.1.74
   2-Demethylmenaquinone 7 + Carbon dioxide + Nicotinamide adenine dinucleotide - reduced + Diphosphate => 1,4-Dihydroxy-2-naphthoate + all-trans-Heptaprenyl diphosphate + Nicotinamide adenine dinucleotide  (cytosol)

5. 1,4-dihydroxy-2-naphthoate octaprenyltransferase (DHNAOT4), EC 2.5.1.74
   1,4-Dihydroxy-2-naphthoate + proton + all-trans-Octaprenyl diphosphate => 2-Demethylmenaquinol 8 + Carbon dioxide + Diphosphate  (cytosol)

6. S-adenosylmethione:2-demthylmenaquinole methyltransferase (menaquinone 8) (AMMQLT8), EC 2.1.1.163
   2-Demethylmenaquinol 8 + S-Adenosyl-L-methionine => S-Adenosyl-L-homocysteine + proton + Menaquinol 8  (cytosol)

7. 3-Dimethylubiquinonol 3-methyltransferase (DMQMT), EC 2.1.1.64
   2-Octaprenyl-3-methyl-5-hydroxy-6-methoxy-1,4-benzoquinol + S-Adenosyl-L-methionine => S-Adenosyl-L-homocysteine + proton + Ubiquinol-8  (cytosol)

8. 2-octaprenyl-6-hydroxyphenol methylase (OHPHM), EC 2.1.1.222, 2.1.1.64
   2-Octaprenyl-6-hydroxyphenol + S-Adenosyl-L-methionine => 2-Octaprenyl-6-methoxyphenol + S-Adenosyl-L-homocysteine + proton  (cytosol)
   Genes: RP3_RS01240

9. 2-octaprenyl-6-methoxyphenol hydroxylase (2OMPHH), EC 1.14.13.-
   2-Octaprenyl-6-methoxyphenol + O2 => 2-Octaprenyl-6-methoxy-1,4-benzoquinone + Water  (cytosol)
   Genes: RP3_RS15370

10. 2-octaprenyl-6-methoxyphenol hydroxylase (anaerobic) (OMPHHX3), EC 1.14.13.-
   2-Octaprenyl-6-methoxyphenol + 2 ATP + 3 Water + Nicotinamide adenine dinucleotide => 2-Octaprenyl-6-methoxy-1,4-benzoquinol + 2 ADP + 3 proton + Nicotinamide adenine dinucleotide - reduced + 2 hydrogenphosphate  (cytosol)

11. 2-Octaprenyl-6-methoxy-benzoquinol methylase (OMBZLM), EC 2.1.1.201
   2-Octaprenyl-6-methoxy-1,4-benzoquinol + S-Adenosyl-L-methionine => 2-Octaprenyl-3-methyl-6-methoxy- 1,4-benzoquinol + S-Adenosyl-L-homocysteine + proton  (cytosol)

12. 2-Octaprenyl-3-methyl-6-methoxy-1,4-benzoquinol hydroxylase (anaerobic) (OMMBLHX3), EC 1.14.13.-
   2-Octaprenyl-3-methyl-6-methoxy- 1,4-benzoquinol + 2 ATP + 3 Water + Nicotinamide adenine dinucleotide => 2-Octaprenyl-3-methyl-5-hydroxy-6-methoxy-1,4-benzoquinol + 2 ADP + 3 proton + Nicotinamide adenine dinucleotide - reduced + 2 hydrogenphosphate  (cytosol)

13. Chorismate pyruvate lyase (CHRPL), EC 4.1.3.40
   chorismate => 4-hydroxybenzoate + Pyruvate  (cytosol)
   Genes: RP3_RS15075

14. Hydroxybenzoate octaprenyltransferase (HBZOPT), EC 2.5.1.39
   4-hydroxybenzoate + all-trans-Octaprenyl diphosphate => 3-Octaprenyl-4-hydroxybenzoate + Diphosphate  (cytosol)
   Genes: RP3_RS10080

15. Octaprenyl-hydroxybenzoate decarboxylase (OPHBDC), EC 4.1.1.-
   3-Octaprenyl-4-hydroxybenzoate + proton => 2-Octaprenylphenol + Carbon dioxide  (cytosol)
   Genes: RP3_RS01880 or RP3_RS13160

16. R04987 (NOPHMO), EC 1.14.13.-
   2-Octaprenylphenol + proton + Nicotinamide adenine dinucleotide phosphate - reduced + O2 => 2-Octaprenyl-6-hydroxyphenol + Water + Nicotinamide adenine dinucleotide phosphate  (cytosol)
   Genes: RP3_RS15615

17. 2-Octaprenylphenol hydroxylase (anaerobic) (OPHHX3)
   2-Octaprenylphenol + 2 ATP + 3 Water + Nicotinamide adenine dinucleotide => 2-Octaprenyl-6-hydroxyphenol + 2 ADP + 3 proton + Nicotinamide adenine dinucleotide - reduced + 2 hydrogenphosphate  (cytosol)

18. 2 succinyl 6 hydroxy 2 4 cyclohexadiene 1 carboxylate synthase (2S6HCC), EC 4.2.99.20, 2.2.1.9
   2-Oxoglutarate + proton + Isochorismate <=> 2-Succinyl-6-hydroxy-2,4-cyclohexadiene-1-carboxylate + Carbon dioxide + Pyruvate  (cytosol)

19. O-succinylbenzoate-CoA synthase (SUCBZS), EC 4.2.1.-
   2-Succinyl-6-hydroxy-2,4-cyclohexadiene-1-carboxylate => Water + o-Succinylbenzoate  (cytosol)

20. o-succinylbenzoate-CoA ligase (SUCBZL), EC 6.2.1.26
   ATP + Coenzyme A + o-Succinylbenzoate => AMP + Diphosphate + O-Succinylbenzoyl-CoA  (cytosol)

21. naphthoate synthase (NPHS), EC 4.1.3.36
   O-Succinylbenzoyl-CoA => Coenzyme A + 1,4-Dihydroxy-2-naphthoate  (cytosol)

22. isochorismate synthase (ICHORS), EC 5.4.99.6
   chorismate <=> Isochorismate  (cytosol)